# Biosynthesis of nucleotide sugars - Amycolatopsis roodepoortensis
KEGG pathway aroo01250
Organism: Amycolatopsis roodepoortensis (Prokaryotes > Bacteria > Actinomycetota > Amycolatopsis)
Genes are placed on KEGG's reference pathway by orthology. The organism may not use every step.
Class: Pathway map

[UDP-MurNAc biosynthesis, Fru-6P => UDP-MurNAc (module M00995, complete in this genome)]
1. D-Fructose 6-phosphate => D-Glucosamine 6-phosphate. L-Glutamine + D-Fructose 6-phosphate <=> L-Glutamate + D-Glucosamine 6-phosphate (R00768, EC 2.6.1.16). Catalysed by glutamine---fructose-6-phosphate transaminase (isomerizing): glmS (NQK81_19210), NQK81_28740, glmS (NQK81_40460).
2. D-Glucosamine 6-phosphate => alpha-D-Glucosamine 1-phosphate. alpha-D-Glucosamine 1-phosphate <=> D-Glucosamine 6-phosphate (R02060, EC 5.4.2.10). Catalysed by phosphoglucosamine mutase: glmM (NQK81_19265).
3. alpha-D-Glucosamine 1-phosphate => N-Acetyl-alpha-D-glucosamine 1-phosphate. Acetyl-CoA + alpha-D-Glucosamine 1-phosphate <=> CoA + N-Acetyl-alpha-D-glucosamine 1-phosphate (R05332, EC 2.3.1.157). Catalysed by bifunctional UDP-N-acetylglucosamine pyrophosphorylase / glucosamine-1-phosphate N-acetyltransferase: glmU (NQK81_31015).
4. N-Acetyl-alpha-D-glucosamine 1-phosphate => UDP-N-acetyl-alpha-D-glucosamine. UTP + N-Acetyl-alpha-D-glucosamine 1-phosphate <=> Diphosphate + UDP-N-acetyl-alpha-D-glucosamine (R00416, EC 2.7.7.23). Catalysed by bifunctional UDP-N-acetylglucosamine pyrophosphorylase / glucosamine-1-phosphate N-acetyltransferase: glmU.
5. UDP-N-acetyl-alpha-D-glucosamine => UDP-N-acetyl-3-(1-carboxyvinyl)-D-glucosamine. Phosphoenolpyruvate + UDP-N-acetyl-alpha-D-glucosamine <=> UDP-N-acetyl-3-(1-carboxyvinyl)-D-glucosamine + Orthophosphate (R00660, EC 2.5.1.7). Catalysed by UDP-N-acetylglucosamine 1-carboxyvinyltransferase: murA (NQK81_33065).
6. UDP-N-acetyl-3-(1-carboxyvinyl)-D-glucosamine => UDP-N-acetylmuramate. UDP-N-acetylmuramate + NAD+ <=> UDP-N-acetyl-3-(1-carboxyvinyl)-D-glucosamine + NADH + H+ (R03191, EC 1.3.1.98). Catalysed by UDP-N-acetylmuramate dehydrogenase: NQK81_20535. Alternatively: UDP-N-acetylmuramate + NADP+ <=> UDP-N-acetyl-3-(1-carboxyvinyl)-D-glucosamine + NADPH + H+ (R03192, EC 1.3.1.98). Catalysed by UDP-N-acetylmuramate dehydrogenase: NQK81_20535.

[dTDP-L-Rha biosynthesis, Glc-1P => dTDP-L-Rha (module M00793, complete in this genome)]
1. D-Glucose 1-phosphate => dTDP-glucose. dTTP + D-Glucose 1-phosphate <=> Diphosphate + dTDP-glucose (R02328, EC 2.7.7.24). Catalysed by glucose-1-phosphate thymidylyltransferase: rfbA (NQK81_19900).
2. dTDP-glucose => dTDP-4-oxo-6-deoxy-D-glucose. dTDP-glucose <=> dTDP-4-oxo-6-deoxy-D-glucose + H2O (R06513, EC 4.2.1.46). Catalysed by dTDP-glucose 4,6-dehydratase: NQK81_06635, rfbB (NQK81_17925).
3. dTDP-4-oxo-6-deoxy-D-glucose <=> dTDP-4-dehydro-beta-L-rhamnose (R06514, EC 5.1.3.13). Catalysed by dTDP-4-dehydrorhamnose 3,5-epimerase: NQK81_19980.
4. dTDP-4-dehydro-beta-L-rhamnose => dTDP-L-rhamnose. dTDP-L-rhamnose + NADP+ <=> dTDP-4-dehydro-beta-L-rhamnose + NADPH + H+ (R02777, EC 1.1.1.133). Catalysed by dTDP-4-dehydrorhamnose reductase: rfbD (NQK81_17920).

[UDP-Galf biosynthesis, UDP-Glc => UDP-Galf (module M01004, complete in this genome)]
1. UDP-glucose <=> UDP-alpha-D-galactose (R00291, EC 5.1.3.2). Catalysed by UDP-glucose 4-epimerase: galE (NQK81_10440), NQK81_20445, NQK81_26690, galE (NQK81_43825).
2. UDP-alpha-D-galactose <=> UDP-alpha-D-galactofuranose (R00505, EC 5.4.99.9). Catalysed by UDP-galactopyranose mutase: glf (NQK81_26810).

[ADP-LDmanHep biosynthesis, sedoheptulose-7P => ADP-LDmanHep (module M00064, partly present)]
1. Sedoheptulose 7-phosphate <=> D-glycero-beta-D-manno-Heptose 7-phosphate (R05645, EC 5.3.1.28). Catalysed by D-sedoheptulose 7-phosphate isomerase: NQK81_06645.
2. D-glycero-beta-D-manno-Heptose 7-phosphate => D-glycero-beta-D-manno-Heptose 1,7-bisphosphate. ATP + D-glycero-beta-D-manno-Heptose 7-phosphate <=> ADP + D-glycero-beta-D-manno-Heptose 1,7-bisphosphate (R05646, EC 2.7.1.167). Catalysed by D-beta-D-heptose 7-phosphate kinase / D-beta-D-heptose 1-phosphate adenosyltransferase: NQK81_06650.
3. D-glycero-beta-D-manno-Heptose 1,7-bisphosphate => D-glycero-beta-D-manno-Heptose 1-phosphate. Reaction R05647. No gene is listed for this step.
4. D-glycero-beta-D-manno-Heptose 1-phosphate => ADP-D-glycero-beta-D-manno-heptose. ATP + D-glycero-beta-D-manno-Heptose 1-phosphate <=> Diphosphate + ADP-D-glycero-beta-D-manno-heptose (R05644, EC 2.7.7.70). Catalysed by D-beta-D-heptose 7-phosphate kinase / D-beta-D-heptose 1-phosphate adenosyltransferase: NQK81_06650.
5. ADP-D-glycero-beta-D-manno-heptose => ADP-L-glycero-beta-D-manno-heptose. Reaction R05176. No gene is listed for this step.

[UDP-Glc biosynthesis, Glc => UDP-Glc (module M00549, partly present)]
1. alpha-D-Glucose => alpha-D-Glucose 6-phosphate. ATP + alpha-D-Glucose <=> ADP + alpha-D-Glucose 6-phosphate (R01786, EC 2.7.1.2). Catalysed by glucokinase: NQK81_10265, NQK81_14545. Alternatively: Polyphosphate + alpha-D-Glucose <=> Polyphosphate + alpha-D-Glucose 6-phosphate (R02189, EC 2.7.1.63). Catalysed by polyphosphate glucokinase: NQK81_09425.
2. alpha-D-Glucose 6-phosphate => D-Glucose 1-phosphate. Reaction R00959. No gene is listed for this step.
3. D-Glucose 1-phosphate => UDP-glucose. UTP + D-Glucose 1-phosphate <=> Diphosphate + UDP-glucose (R00289, EC 2.7.7.9). Catalysed by UTP--glucose-1-phosphate uridylyltransferase: NQK81_30500.

[dTDP-L-mycarose biosynthesis (module M00798, partly present)]
1. dTDP-4-oxo-6-deoxy-D-glucose => dTDP-3,4-dioxo-2,6-dideoxy-D-glucose. dTDP-4-oxo-6-deoxy-D-glucose <=> dTDP-3,4-dioxo-2,6-dideoxy-D-glucose + H2O (R05518, EC 4.2.1.159). Catalysed by dTDP-4-dehydro-6-deoxy-alpha-D-glucopyranose 2,3-dehydratase: NQK81_15400.
2. dTDP-3,4-dioxo-2,6-dideoxy-D-glucose => dTDP-4-oxo-2,6-dideoxy-D-allose. Reaction R11051. No gene is listed for this step.
3. dTDP-4-oxo-2,6-dideoxy-D-allose => dTDP-3-methyl-4-oxo-2,6-dideoxy-D-glucose. Reaction R08933. No gene is listed for this step.
4. dTDP-3-methyl-4-oxo-2,6-dideoxy-D-glucose <=> dTDP-3-methyl-4-oxo-2,6-dideoxy-L-allose (R08934, EC 5.1.3.-). Catalysed by 5-epimerase: NQK81_15385, NQK81_32135.
5. dTDP-3-methyl-4-oxo-2,6-dideoxy-L-allose => dTDP-L-mycarose. dTDP-3-methyl-4-oxo-2,6-dideoxy-L-allose + NADPH + H+ <=> dTDP-L-mycarose + NADP+ (R06436, EC 1.1.1.-). Catalysed by dTDP-4-keto-6-deoxy-L-hexose 4-reductase: NQK81_15395.

[dTDP-L-megosamine biosynthesis (module M00800, partly present)]
1. dTDP-4-oxo-6-deoxy-D-glucose => dTDP-3,4-dioxo-2,6-dideoxy-D-glucose. Reaction R05518 (NQK81_15400), as in step 1 of module M00798.
2. dTDP-3,4-dioxo-2,6-dideoxy-D-glucose => dTDP-3-amino-2,3,6-trideoxy-4-keto-D-glucose. dTDP-3,4-dioxo-2,6-dideoxy-D-glucose + L-Glutamate <=> dTDP-3-amino-2,3,6-trideoxy-4-keto-D-glucose + 2-Oxoglutarate (R06631, EC 2.6.1.-). Catalysed by dTDP-3-amino-2,3,6-trideoxy-4-keto-D-glucose/dTDP-3-amino-3,4,6-trideoxy-alpha-D-glucose/dTDP-2,6-dideoxy-D-kanosamine transaminase: NQK81_15390.
3. dTDP-3-amino-2,3,6-trideoxy-4-keto-D-glucose => dTDP-3-N,N-dimethylamino-2,3,6-trideoxy-4-keto-D-glucose. Reaction R11045. No gene is listed for this step.
4. dTDP-3-N,N-dimethylamino-2,3,6-trideoxy-4-keto-D-glucose <=> dTDP-3-N,N-dimethylamino-4-oxo-2,3,6-trideoxy-L-allose (R11046, EC 5.1.3.-). Catalysed by 5-epimerase: NQK81_15385, NQK81_32135.
5. dTDP-3-N,N-dimethylamino-4-oxo-2,3,6-trideoxy-L-allose => dTDP-L-megosamine. Reaction R11047. No gene is listed for this step.

[GDP-Man biosynthesis, Fru-6P => GDP-Man (module M01000, partly present)]
1. D-Fructose 6-phosphate <=> D-Mannose 6-phosphate. D-Mannose 6-phosphate <=> D-Fructose 6-phosphate (R00772, EC 5.3.1.8). Catalysed by mannose-6-phosphate isomerase: manA (NQK81_31885), NQK81_34075.
2. D-Mannose 6-phosphate <=> D-Mannose 1-phosphate (R01818, EC 5.4.2.8). Catalysed by phosphomannomutase: NQK81_18380, NQK81_31870.
3. D-Mannose 1-phosphate => GDP-mannose. Reaction R00885. No gene is listed for this step.

[Further reactions]
  dTDP-4-oxo-2,6-dideoxy-D-allose <=> dTDP-4-oxo-2,6-dideoxy-L-mannose (R06433, EC 5.1.3.-). Catalysed by 5-epimerase: NQK81_15385, NQK81_32135.
  D-Glucose 1-phosphate => CDP-glucose. CTP + D-Glucose 1-phosphate <=> Diphosphate + CDP-glucose (R00956, EC 2.7.7.33). Catalysed by glucose-1-phosphate cytidylyltransferase: NQK81_19945.
  UDP-N-acetyl-alpha-D-glucosamine => UDP-N-acetyl-2-amino-2-deoxy-D-glucuronate. UDP-N-acetyl-alpha-D-glucosamine + 2 NAD+ + H2O <=> UDP-N-acetyl-2-amino-2-deoxy-D-glucuronate + 2 NADH + 2 H+ (R00421, EC 1.1.1.136). Catalysed by UDP-N-acetyl-D-glucosamine dehydrogenase: NQK81_39540.
  dTDP-3-oxo-4,6-dideoxy-D-glucose => dTDP-3-amino-3,4,6-trideoxy-D-glucose. dTDP-3-oxo-4,6-dideoxy-D-glucose + L-Glutamate <=> dTDP-3-amino-3,4,6-trideoxy-D-glucose + 2-Oxoglutarate (R06426, EC 2.6.1.106). Catalysed by dTDP-3-amino-2,3,6-trideoxy-4-keto-D-glucose/dTDP-3-amino-3,4,6-trideoxy-alpha-D-glucose/dTDP-2,6-dideoxy-D-kanosamine transaminase: NQK81_15390.
  dTDP-3-oxo-2,6-dideoxy-D-glucose <=> dTDP-2,6-dideoxy-D-kanosamine (R08928). Catalysed by dTDP-3-amino-2,3,6-trideoxy-4-keto-D-glucose/dTDP-3-amino-3,4,6-trideoxy-alpha-D-glucose/dTDP-2,6-dideoxy-D-kanosamine transaminase: NQK81_15390.
  Sedoheptulose 7-phosphate <=> D-glycero-alpha-D-manno-Heptose 7-phosphate (R09769, EC 5.3.1.28). Catalysed by D-sedoheptulose 7-phosphate isomerase: NQK81_06645.
  1,6-Anhydro-N-acetyl-beta-muramate => N-Acetylmuramic acid 6-phosphate. ATP + 1,6-Anhydro-N-acetyl-beta-muramate + H2O <=> ADP + N-Acetylmuramic acid 6-phosphate (R12755, EC 2.7.1.170). Catalysed by anhydro-N-acetylmuramic acid kinase: NQK81_36830.
  UDP-glucose => UDP-glucuronate. UDP-glucose + H2O + 2 NAD+ <=> UDP-glucuronate + 2 NADH + 2 H+ (R00286, EC 1.1.1.22). Catalysed by UDPglucose 6-dehydrogenase: NQK81_06665, NQK81_26145, NQK81_32675.
  alpha-D-Galactose => alpha-D-Galactose 1-phosphate. ATP + alpha-D-Galactose <=> ADP + alpha-D-Galactose 1-phosphate (R01092, EC 2.7.1.6). Catalysed by galactokinase: galK (NQK81_10435).
  UDP-N-acetyl-alpha-D-glucosamine <=> UDP-N-acetyl-D-mannosamine (R00420, EC 5.1.3.14). Catalysed by UDP-N-acetylglucosamine 2-epimerase (non-hydrolysing): wecB (NQK81_15230), wecB (NQK81_19145), NQK81_23445.
  dTDP-3-amino-2,3,6-trideoxy-C-methyl-D-erythro-hexopyranos-4-ulose <=> dTDP-L-4-oxovancosamine (R06628, EC 5.1.3.-). Catalysed by 5-epimerase: NQK81_15385, NQK81_32135.
  dTDP-3-amino-2,3,6-trideoxy-4-keto-D-glucose <=> dTDP-3-amino-4-oxo-2,3,6-trideoxy-L-allose (R11138). Catalysed by 5-epimerase: NQK81_15385, NQK81_32135.
  GDP-mannose => GDP-D-mannuronate. GDP-mannose + H2O + 2 NAD+ <=> GDP-D-mannuronate + 2 NADH + 2 H+ (R00880, EC 1.1.1.132). Catalysed by GDP-mannose 6-dehydrogenase: NQK81_20050.
  dTDP-6-deoxy-beta-L-talose <=> dTDP-L-rhamnose (R10279, EC 5.1.3.25). Catalysed by dTDP-L-rhamnose 4-epimerase: NQK81_30095.
  alpha-D-Glucose 6-phosphate <=> D-Fructose 6-phosphate (R13199, EC 5.3.1.9). Catalysed by glucose-6-phosphate isomerase: NQK81_08110.
  UDP-L-arabinose <=> UDP-L-arabinofuranose (R09009, EC 5.4.99.9). Catalysed by UDP-galactopyranose mutase: glf.
  D-Fructose => D-Fructose 6-phosphate. ATP + D-Fructose <=> ADP + D-Fructose 6-phosphate (R00760, EC 2.7.1.4). Catalysed by fructokinase: NQK81_29560.

[Modules complete in this genome]
  dTDP-L-Rha biosynthesis, Glc-1P => dTDP-L-Rha (M00793)
  UDP-GlcNAc biosynthesis, prokaryotes, Fru-6P => UDP-GlcNAc (M00909)
  UDP-MurNAc biosynthesis, Fru-6P => UDP-MurNAc (M00995)
  UDP-Galf biosynthesis, UDP-Glc => UDP-Galf (M01004)
